Path2Models BMID000000141707: beta-Alanine metabolism
Organism: Psychrobacter arcticus (strain DSM 17307 / 273-4)
9 reactions and 11 genes.
The model assigns no subsystems; reactions are grouped by the KEGG pathway of their KEGG reaction, so a group may be only a fragment of its pathway. Arrows are two-way because the pipeline did not curate directions.

- H2O + 4-ammoniobutanal + NAD(+) ⇌ 2 H(+) + NADH(2-) + 4-aminobutanoate in the intracellular. 4-aminobutanal:NAD+ 1-oxidoreductase (EC 1.2.1.-, 1.2.1.19, 1.2.1.3), encoded by Psyc_1350 or Psyc_1612.
- CoA + 3-oxopropanoate + NAD(+) ⇌ NADH(2-) + CO(2) + acetyl-CoA(4-) in the intracellular. 3-Oxopropanoate:NAD+ oxidoreductase (decarboxylating, CoA-acetylating) (EC 1.2.1.-, 1.2.1.18, 1.2.1.27), encoded by Psyc_0900.
- CO(2) + acetyl-CoA(4-) + NADPH ⇌ CoA + 3-oxopropanoate + NADP(+) in the intracellular. 3-Oxopropanoate:NADP+ oxidoreductase (decarboxylating, CoA-acetylating) (EC 1.2.1.-, 1.2.1.18), encoded by Psyc_0900.
- 3-oxopropanoate + L-glutamate ⇌ beta-alanine zwitterion + 2-oxoglutarate in the intracellular. beta-alanine:2-oxoglutarate aminotransferase (EC 2.6.1.19, 2.6.1.55), encoded by Psyc_0809 or MetaCyc_GI3A_836_MONOMER.
- H(+) + diphosphate(3-) + AMP + (R)-pantothenate ⇌ beta-alanine zwitterion + ATP + (R)-pantoate in the intracellular. (R)-Pantoate:beta-alanine ligase (AMP-forming) (EC 6.3.2.1), encoded by Psyc_0117 or MetaCyc_GI3A_119_MONOMER.
- H(+) + L-aspartate(1-) ⇌ CO(2) + beta-alanine zwitterion in the intracellular. L-aspartate 1-carboxy-lyase (beta-alanine-forming) (EC 4.1.1.11, 4.1.1.15), encoded by Psyc_0169 or MetaCyc_GI3A_173_MONOMER.
- H2O + 3-ammoniopropanal + NAD(+) ⇌ 2 H(+) + NADH(2-) + beta-alanine zwitterion in the intracellular. 3-aminopropanal:NAD+ oxidoreductase (EC 1.2.1.-, 1.2.1.19, 1.2.1.3, 1.2.1.5, 1.2.1.8), encoded by Psyc_1350 or Psyc_1612.
- 3-oxopropanoate + L-alanine zwitterion ⇌ beta-alanine zwitterion + pyruvate in the intracellular. L-Alanine:3-oxopropanoate aminotransferase (EC 2.6.1.18), encoded by Psyc_0809.
- H2O + acryloyl-CoA(4-) ⇌ 3-hydroxypropanoyl-CoA(4-) in the intracellular. 3-Hydroxypropionyl-CoA hydro-lyase (EC 4.2.1.116, 4.2.1.17), encoded by Psyc_1399 or Psyc_1934.

Genes: Psyc_1350, Psyc_1612, Psyc_1399, Psyc_1934, Psyc_0900, Psyc_0809, MetaCyc_GI3A_836_MONOMER, Psyc_0117, MetaCyc_GI3A_119_MONOMER, Psyc_0169, MetaCyc_GI3A_173_MONOMER